A KEGG organism pathway
Organism: Helicobacter pylori 52 (Prokaryotes > Bacteria > Campylobacterota > Helicobacter)
The steps and any description are KEGG's general ones. This genome's genes are matched to them by orthology.

[Reactions]
- D-Glucose 1-phosphate <=> D-Glucose 6-phosphate (R08639, EC 5.4.2.2). Catalysed by phosphomannomutase / phosphoglucomutase: HPKB_1211.
- D-Glucose => D-Glucose 6-phosphate. ATP + D-Glucose <=> ADP + D-Glucose 6-phosphate (R00299, EC 2.7.1.2). Catalysed by glucokinase: glk (HPKB_1033).

Name of this pathway: Streptomycin biosynthesis - Helicobacter pylori 52
KEGG pathway hpz00521
Class: Metabolism > Biosynthesis of other secondary metabolites
